Amino sugar and nucleotide sugar metabolism in Fannyhessea vaginae
Subsystem of 82135.84 (emmamglass/bacterialvaginosis_interactions), a genome-scale metabolic model of Fannyhessea vaginae. It holds 13 reactions and 11 genes.
The model file names no subsystems; reactions are grouped by the subsystem or pathway that their identifiers have in BiGG, VMH, KEGG or MetaCyc, so a group may be only a fragment of its pathway.
Gene identifiers with a prefix, such as lcr:LCRIS_01841, appear to be sequence matches in KEGG and can belong to other species.

reaction | equation | compartment | EC | gene rule | PMID
Protein-N(pai)-phosphohistidine:sugar N(pai)-phosphotransferase | N-Acetylmuramate + Protein N-pros-phosphohistidine <-> 2-acetamido-3-O-[(1R)-1-carboxylatoethyl]-2-deoxy-6-O-phosphonato-beta-D-glucopyranose + Protein histidine | cytosol | 2.7.1.69 | lcr:LCRIS_01841 | -
N-Acetylmuramate 6-Phosphate Hydro-Lyase (N-Acetyl-D-Glucosamine 6-Phosphate Forming) | 2-acetamido-3-O-[(1R)-1-carboxylatoethyl]-2-deoxy-6-O-phosphonato-beta-D-glucopyranose + H2O <-> D-Lactate + N-Acetyl-D-glucosamine 6-phosphate | cytosol | 4.2.1.126 | pcat:Pcatena_11810 or fpa:FPR_17450 | -
N-Acetyl-D-glucosamine-6-phosphate amidohydrolase | H2O + N-Acetyl-D-glucosamine 6-phosphate <-> Acetate + D-Glucosamine phosphate | cytosol | 3.5.1.25 | ols:Olsu_0539 | -
Phosphoglucosamine Mutase | D-Glucosamine phosphate <-> D-Glucosamine1-phosphate | cytosol | 5.4.2.10 | ols:Olsu_0162 | -
Glucosamine-1-Phosphate N-Acetyltransferase | Acetyl-CoA + D-Glucosamine1-phosphate -> CoA + H+ + N-Acetyl-D-glucosamine1-phosphate | cytosol | 2.3.1.157 | olo:ADJ70_03180 | -
Udp-N-Acetylglucosamine Diphosphorylase | N-Acetyl-D-glucosamine1-phosphate + UTP <-> PPi + UDP-N-acetylglucosamine | cytosol | 2.7.7.23 | olo:ADJ70_03180 | -
Phosphoenolpyruvate:Udp-N-Acetyl-D-Glucosamine 1-Carboxyvinyl-Transferase | UDP-N-acetylglucosamine + Phosphoenolpyruvate -> UDP-N-acetylglucosamine enolpyruvate + Phosphate | cytosol | 2.5.1.7 | ols:Olsu_0140 | -
UDP-N-acetylmuramate:NADP+ oxidoreductase | NADP + UDP-MurNAc <-> NADPH + H+ + UDP-N-acetylglucosamine enolpyruvate | cytosol | 1.1.1.158, 1.3.1.98 | apv:Apar_0355 | -
UDP-N-acetylmuramate:NADP+ oxidoreductase | UDP-MurNAc + NAD <-> NADH + H+ + UDP-N-acetylglucosamine enolpyruvate | cytosol | 1.1.1.158, 1.3.1.98 | apv:Apar_0355 | -
UDP-N-acetyl-D-glucosamine 2-epimerase | UDP-N-acetylglucosamine <-> UDP-N-acetyl-D-mannosamine | cytosol | 5.1.3.14 | - | -
D-Glucosamine-6-Phosphate Aminohydrolase (Ketol Isomerizing) | H2O + D-Glucosamine phosphate <-> 6-O-phosphonato-beta-D-fructofuranose + NH3 | cytosol | 3.5.99.6 | caer:CSV91_09625 | -
Atp:D-Glucosamine 6-Phosphotransferase | GLUM + ATP <-> ADP + H+ + D-Glucosamine phosphate | cytosol | 2.7.1.1, 2.7.1.8 | gba:J421_3609 | -
chitobiose N-acetylglucosaminohydrolase | Chitobiose + H2O <-> 2 N-Acetyl-beta-D-glucosamine | cytosol | 3.2.1.52 | lby:Lbys_2580 | -